BILE ACID SYNTHESIS in an organism or community that the file does not name
Subsystem of reduced_model_S14 (LewisLabUCSD/iCHO3K), a genome-scale metabolic model of an organism or community that the file does not name. It holds 80 reactions and 48 genes.

- choloyl-coa(4-) + taurine c2h7no3s <-> CoA + taurocholic acid c26h45no7s in the cytosol. Choloyl-CoA:glycine N-choloyltransferase (EC 2.3.1.65), encoded by Baat.
- H+ + NADPH + 7alpha-hydroxycholest-4-en-3-one -> NADP+ + 7alpha-hydroxy-5beta-cholestan-3-one in the cytosol. aldo-keto reductase family 1, member D1 (delta 4-3-ketosteroid-5-beta-reductase) (EC 1.3.99.6), encoded by Akr1d1.
- H+ + NADH + 7alpha-hydroxy-5beta-cholestan-3-one -> NAD+ + 3alpha,7alpha-dihydroxy-5beta-cholestane in the cytosol. aldo-keto reductase family 1, member C4 (chlordecone reductase; 3-alpha hydroxysteroid dehydrogenase, type I; dihydrodiol dehydrogenase 4) (EC 1.1.1.50), encoded by LOC100770100.
- H+ + o2 + NADPH + 3alpha,7alpha-dihydroxy-5beta-cholestane -> h2o + NADP+ + 5beta-cholestane-3alpha,7alpha,27-triol in the cytosol. RE1826, no gene assigned.
- NAD+ + 5beta-cholestane-3alpha,7alpha,27-triol <-> H+ + NADH + 3alpha,7alpha-dihydroxy-5beta-cholestan-26-al in the cytosol. RE1804, no gene assigned.
- h2o + NAD+ + 3alpha,7alpha-dihydroxy-5beta-cholestan-26-al <-> 2 H+ + NADH + 3alpha,7alpha-dihydroxy-5beta-cholestanate in the cytosol. 3Alpha, 7Alpha-Dihydroxy-5Beta-Cholestan-26-Al:NAD+ Oxidoreductase Bile Acid Biosynthesis, encoded by LOC100757658 or Aldh2 or Aldh1b1 or Aldh9a1 or Aldh7a1.
- NAD+ + 3alpha,7alpha,26-trihydroxy-5beta-cholestane <-> H+ + NADH + 3alpha,7alpha-dihydroxy-5beta-cholestan-26-al in the cytosol. alcohol dehydrogenase Bile acid biosynthesis EC:1.1.1.1, encoded by LOC100767061 or Adh7 or Adh5.
- o2 + H+ + NADPH + chsterol c -> h2o + NADP+ + 25-hydroxycholesterol in the endoplasmic reticulum. Cholesterol 25-Hydroxylase, encoded by Ch25h.
- NADP+ + 25-hydroxycholesterol <-> H+ + NADPH + 7alpha-hydroxycholest-4-en-3-one in the endoplasmic reticulum. Cholest-5-ene-3beta,7alpha-diol:NAD+ 3-oxidoreductase Bile acid biosynthesis EC:1.1.1.181, encoded by Hsd3b7.
- (25r)-3alpha,7alpha,12alpha-trihydroxy-5beta-cholestan-26-oyl coenzyme a -> (25s)-3alpha,7alpha,12alpha-trihydroxy-5beta-cholestan-26-oyl coenzyme a in the mitochondrion. Alpha-Methylacyl Coenzyme A Racemase, encoded by LOC100758278.
- o2 + (25s)-3alpha,7alpha,12alpha-trihydroxy-5beta-cholestan-26-oyl coenzyme a -> hydrogen peroxide + 3alpha,7alpha,12alpha-trihydroxy-5beta-cholest-24-enoyl coenzyme a in the mitochondrion. Acyl Coenzyme A Oxidase, encoded by Acox3 or Acox1.
- CoA + 3a,7a,12a-trihydroxy-5b-24-oxocholestanoyl coenzyme a -> propanoyl-coa + choloyl-coa(4-) in the mitochondrion. Propanoyl Coenzyme A C-Acyltransferase, encoded by LOC100754813 or Scp2 or Myo5b.
- h2o + choloyl-coa(4-) <-> CoA + H+ + cholate c in the mitochondrion. RE1834, encoded by LOC100772859 or Acot7.
- h2o + propanoyl-coa -> CoA + H+ + propionate (n-c3:0) in the mitochondrion. RE2649, encoded by LOC100753522 or Acot7.
- H+ + o2 + NADPH + chsterol c -> h2o + NADP+ + 24-hydroxycholesterol in the cytosol. Cholesterol 24-Hydroxylase, encoded by LOC100769865.
- H+ + o2 + NADPH + 24-hydroxycholesterol -> h2o + NADP+ + 7-alpha,24(s)-dihydroxycholesterol in the cytosol. 24-Hydroxycholesterol 7Alpha-Hydroxylase, encoded by LOC100759356.
- NAD+ + 7-alpha,24(s)-dihydroxycholesterol -> H+ + NADH + 7alpha,24-dihydroxycholest-4-en-3-one in the cytosol. Cholest-5-Ene-3Beta, 7Alpha-Diol 3Beta-Dehydrogenase, encoded by Hsd3b7.
- H+ + o2 + NADPH + 7alpha,24-dihydroxycholest-4-en-3-one -> h2o + NADP+ + 4-cholesten-7',12',24-triol-3-one in the cytosol. 7Alpha-Hydroxycholest-4-En-3-One 12Alpha-Hydroxylase, encoded by LOC100770995.
- H+ + NADPH + 4-cholesten-7',12',24-triol-3-one -> NADP+ + 7alpha,24-Dihydroxy-5beta-cholestan-3-one in the cytosol. Delta4-3-Oxosteroid 5Beta-Reductase, encoded by Akr1d1.
- H+ + NADPH + 7alpha,24-Dihydroxy-5beta-cholestan-3-one -> NADP+ + 5beta-cholestan-3alpha,7alpha,12alpha,24(s)-tetrol in the cytosol. 3Alpha-Hydroxysteroid 3-Dehydrogenase (Si-Specific), encoded by LOC100770100.
- H+ + NADPH + 7alpha,24-Dihydroxy-5beta-cholestan-3-one -> NADP+ + 5beta-cholestane-3alpha,7alpha,24-triol in the cytosol. 3Alpha-Hydroxysteroid 3-Dehydrogenase (Si-Specific), encoded by LOC100770100.
- 5 H+ + 3 o2 + 6 reduced + 5beta-cholestan-3alpha,7alpha,12alpha,24(s)-tetrol -> 4 h2o + 6 oxidized + 5beta-cholestan-3alpha,7alpha,12alpha,24(s),27-pentol in the mitochondrion. Cholestanetriol 26-Monooxygenase, encoded by LOC100751584.
- 5 H+ + 3 o2 + 6 reduced + 5beta-cholestan-3alpha,7alpha,12alpha,24(s),27-pentol -> 4 h2o + 6 oxidized + 3alpha,7alpha,12alpha,24-tetrahydroxy-5beta-cholestan-26-al in the mitochondrion. Cholestanetriol 26-Monooxygenase, encoded by LOC100751584.
- 5 H+ + 3 o2 + 6 reduced + 3alpha,7alpha,12alpha,24-tetrahydroxy-5beta-cholestan-26-al -> 4 h2o + 6 oxidized + tetrahca in the mitochondrion. Cholestanetriol 26-Monooxygenase, encoded by LOC100751584.
- 5 H+ [cytosol] + 3 o2 [cytosol] + chsterol c [cytosol] + 6 reduced [cytosol] <-> 4 h2o [mitochondrion] + 6 oxidized [mitochondrion] + 27-hydroxycholesterol [cytosol]. GapFill-R08505, encoded by LOC100751584.
- 5 H+ [cytosol] + 3 o2 [cytosol] + 6 reduced [cytosol] + 5beta-Cholestane-3alpha,7alpha,12alpha,26-tetrol [mitochondrion] <-> 4 h2o [mitochondrion] + 6 oxidized [mitochondrion] + (25R)-3alpha,7alpha,12alpha-trihydroxy-5beta-cholestan-26-al [mitochondrion]. RE2625M, encoded by LOC100751584.
- 5 H+ + 3 o2 + 6 reduced + (25R)-3alpha,7alpha,12alpha-trihydroxy-5beta-cholestan-26-al <-> 4 h2o + 3alpha,7alpha,12alpha-trihydroxy-5beta-cholestanoate + 6 oxidized in the mitochondrion. RE2626M, encoded by LOC100751584.
- h2o + NADP+ + 3alpha,7alpha,12alpha-trihydroxy-5beta-cholestan-26-al <-> 2 H+ + NADPH + 3alpha,7alpha,12alpha-trihydroxy-5beta-cholestanoate in the mitochondrion. 5-beta-cholestane-3-alpha,7-alpha,12-alpha-triol 27-hydroxylase (EC 1.14.13.15), encoded by LOC100751584 and Fdx1 and Fdxr.
- 2 H+ + NADH + 3alpha,7alpha,12alpha-trihydroxy-5beta-cholestanoate -> h2o + NAD+ + (25R)-3alpha,7alpha,12alpha-trihydroxy-5beta-cholestan-26-al in the mitochondrion. Aldehyde Dehydrogenase (NAD+), encoded by Aldh2 or Aldh1b1 or Aldh7a1.
- H+ + o2 + NADPH + 27-hydroxycholesterol -> h2o + NADP+ + 7-alpha,27-dihydroxycholesterol in the cytosol. 25/26-Hydroxycholesterol 7Alpha-Hydroxylase (EC 1.14.13.17), encoded by LOC100754734.
- NAD+ + 7-alpha,27-dihydroxycholesterol -> H+ + NADH + 7alpha,26-dihydroxycholest-4-en-3-one in the cytosol. Cholest-5-Ene-3Beta, 7Alpha-Diol 3Beta-Dehydrogenase, encoded by Hsd3b7.
- H+ + o2 + NADPH + 7alpha,26-dihydroxycholest-4-en-3-one -> h2o + NADP+ + 7alpha,12alpha,26-trihydroxycholest-4-en-3-one in the cytosol. 7Alpha-Hydroxycholest-4-En-3-One 12Alpha-Hydroxylase, encoded by LOC100770995.
- H+ + NADPH + 7alpha,12alpha,26-trihydroxycholest-4-en-3-one -> NADP+ + 5beta-cholestan-7alpha,12alpha,27-triol-3-one in the cytosol. Delta4-3-Oxosteroid 5Beta-Reductase, encoded by Akr1d1.
- H+ + NADPH + 5beta-cholestan-7alpha,12alpha,27-triol-3-one -> NADP+ + 5beta-Cholestane-3alpha,7alpha,12alpha,26-tetrol in the cytosol. 3Alpha-Hydroxysteroid 3-Dehydrogenase (Si-Specific), encoded by LOC100770100.
- NAD+ + 5beta-Cholestane-3alpha,7alpha,12alpha,26-tetrol <-> H+ + NADH + (25R)-3alpha,7alpha,12alpha-trihydroxy-5beta-cholestan-26-al in the cytosol. RE2625, no gene assigned.
- 2 H+ + NADH + 3alpha,7alpha,12alpha-trihydroxy-5beta-cholestanoate <-> h2o + NAD+ + (25R)-3alpha,7alpha,12alpha-trihydroxy-5beta-cholestan-26-al in the cytosol. Aldehyde Dehydrogenase (NAD+), encoded by Aldh9a1 or LOC100757371.
- H+ + NADPH + 7alpha,26-dihydroxycholest-4-en-3-one -> NADP+ + 7alpha,26-dihydroxy-5beta-cholestan-3-one in the cytosol. Delta4-3-Oxosteroid 5Beta-Reductase, encoded by Akr1d1.
- H+ + NADPH + 7alpha,26-dihydroxy-5beta-cholestan-3-one -> NADP+ + 3alpha,7alpha,26-trihydroxy-5beta-cholestane in the cytosol. 3Alpha-Hydroxysteroid 3-Dehydrogenase (Si-Specific), encoded by LOC100770100.
- 5 H+ + 3 o2 + 6 reduced + 5beta-cholestane-3alpha,7alpha,24-triol -> 4 h2o + 6 oxidized + 5beta-cholestane-3alpha,7alpha,24,26-tetrol in the mitochondrion. Cholestanetriol 26-Monooxygenase, encoded by LOC100751584.
- 5 H+ + 3 o2 + 6 reduced + 5beta-cholestane-3alpha,7alpha,24,26-tetrol -> 4 h2o + 6 oxidized + 3alpha,7alpha,24-trihydroxy-5beta-cholestan-26-al in the mitochondrion. Cholestanetriol 26-Monooxygenase, encoded by LOC100751584.
- 5 H+ + 3 o2 + 6 reduced + 3alpha,7alpha,24-trihydroxy-5beta-cholestan-26-al -> 4 h2o + 6 oxidized + 3,7,24thca in the mitochondrion. Cholestanetriol 26-Monooxygenase, encoded by LOC100751584.
- atp c10h12n5o13p3 + CoA + tetrahca -> amp c10h12n5o7p + diphosphate + h2o + 25(r)tetrahca coenzyme a in the cytosol. Cholate Coenzyme A Ligase, encoded by Slc27a5 or Slc27a2.
- atp c10h12n5o13p3 + H+ + CoA + hydroxide ion ho + 3,7,24thca -> amp c10h12n5o7p + diphosphate + h2o + 3,7,24thca coenzyme a in the cytosol. Cholate Coenzyme A Ligase, encoded by Slc27a5 or Slc27a2.
- 25(r)tetrahca coenzyme a -> 3alpha,7alpha,12alpha,24-tetrahydroxy-5beta-cholestanoyl-coa in the peroxisome. Alpha-Methylacyl Coenzyme A Racemase, encoded by LOC100758278.
- NAD+ + 3alpha,7alpha,12alpha,24-tetrahydroxy-5beta-cholestanoyl-coa -> H+ + NADH + 3alpha,7alpha,12alpha-trihydroxy-5beta-24-oxocholestanoyl-coa in the peroxisome. hydroxysteroid (17-beta) dehydrogenase 4, encoded by Hsd17b4.
- CoA + 3alpha,7alpha,12alpha-trihydroxy-5beta-24-oxocholestanoyl-coa -> choloyl-coa(4-) + propanoyl-coa in the peroxisome. peroxisomal thiolase 2 (EC 2.3.1.176), encoded by Scp2.
- taurine c2h7no3s + choloyl-coa(4-) -> CoA + taurocholic acid c26h45no7s in the peroxisome. bile acid Coenzyme A: amino acid N-acyltransferase (EC 2.3.1.65), encoded by Baat.
- 4 H+ + chenodeoxycholoyl coenzyme a + propanoyl-coa -> h2o + CoA + 3alpha,7alpha-dihydroxy-5beta-cholestanoyl-coa in the peroxisome. Propanoyl Coenzyme A:Acetyl Coenzyme A C-Acyltransferase Bile Acid Biosynthesis, encoded by (Acaa2 and Hadhb) or (Hadhb and LOC100754813).
- 0.5 o2 + 3alpha,7alpha-dihydroxy-5beta-cholestanoyl-coa -> h2o + 3alpha,7alpha-dihydroxy-5beta-cholest-24-enoyl-coa in the peroxisome. alpha-methylacyl-CoA oxidase, encoded by Acox2 or LOC100758278.
- h2o + 3alpha,7alpha-dihydroxy-5beta-cholest-24-enoyl-coa -> 3alpha,7alpha,24-trihydroxy-5beta-cholestanoyl-coa in the peroxisome. 3Alpha, 7Alpha, 12Alpha-Trihydroxy-5Beta-Cholest-24-Enoyl Coenzyme A Hydratase, encoded by Hsd17b4.
- o2 + 2 H+ + 2 NADPH + 3alpha,7alpha,24-trihydroxy-5beta-cholestanoyl-coa -> 3 h2o + 2 NADP+ + 3alpha,7alpha-dihydroxy-5beta-cholest-24-enoyl-coa in the peroxisome. Hydroxysteroid (17-Beta) Dehydrogenase 4, encoded by Hsd17b4.
- h2o + NADP+ + 3alpha,7alpha-dihydroxy-5beta-cholest-24-enoyl-coa -> H+ + NADPH + 3alpha,7alpha-dihydroxy-5beta-24-oxocholestanoyl-coa in the peroxisome. hydroxysteroid (17-beta) dehydrogenase 4, encoded by Hsd17b4.
- CoA + 3alpha,7alpha-dihydroxy-5beta-24-oxocholestanoyl-coa -> chenodeoxycholoyl coenzyme a + propanoyl-coa in the peroxisome. peroxisomal thiolase 2, encoded by Scp2.
- taurine c2h7no3s + chenodeoxycholoyl coenzyme a <-> CoA + taurochenodeoxycholate in the peroxisome. bile acid Coenzyme A: amino acid N-acyltransferase (EC 2.3.1.65), encoded by Baat.
- NAD+ + 3alpha,7alpha,24-trihydroxy-5beta-cholestanoyl-coa -> H+ + NADH + 3alpha,7alpha-dihydroxy-24-oxo-5beta-cholestanoyl coenzyme a in the peroxisome. 3Alpha, 7Alpha, 12Alpha-Trihydroxy-5Beta-Cholest-24-Enoyl Coenzyme A Hydratase, encoded by Hsd17b4.
- CoA + 3alpha,7alpha-dihydroxy-24-oxo-5beta-cholestanoyl coenzyme a -> chenodeoxycholoyl coenzyme a + propanoyl-coa in the peroxisome. Propanoyl Coenzyme A C-Acyltransferase, encoded by LOC100754813 or Scp2 or Myo5b.
- 3alpha,7alpha-dihydroxy-5beta-cholestanoyl-coa <-> 25(s)dhca coenzyme a in the peroxisome. Alpha-Methylacyl Coenzyme A Racemase, encoded by LOC100758278.
- o2 + 25(s)dhca coenzyme a -> hydrogen peroxide + 3alpha,7alpha-dihydroxy-5beta-cholest-24-enoyl-coa in the peroxisome. 3Alpha, 7Alpha, 12Alpha-Trihydroxy-5Beta-Cholestanoyl Coenzyme A 24-Hydroxylase, encoded by Acox2.
- o2 + CoA + 3alpha,7alpha-dihydroxy-5beta-cholestanoyl-coa -> h2o + chenodeoxycholoyl coenzyme a + propanoyl-coa in the peroxisome. Propionyl Coenzyme A C2-Trimethyltridecanoyltransferase, encoded by Scp2.
- 3,7,24thca coenzyme a -> 3alpha,7alpha,24-trihydroxy-5beta-cholestanoyl-coa in the peroxisome. Alpha-Methylacyl Coenzyme A Racemase, encoded by LOC100758278.
- NADP+ + 5beta-Cholestane-3alpha,7alpha,12alpha,26-tetrol -> H+ + NADPH + 3alpha,7alpha,12alpha-trihydroxy-5beta-cholestan-26-al in the mitochondrion. 5-beta-cholestane-3-alpha,7-alpha,12-alpha-triol 27-hydroxylase, encoded by LOC100751584 and Fdx1 and Fdxr.
- H+ + o2 + NADPH + 3alpha,7alpha-dihydroxy-5beta-cholestane -> h2o + NADP+ + 3alpha,7alpha,26-trihydroxy-5beta-cholestane in the mitochondrion. 5-beta-cytochrome P450, family 27, subfamily A, polypeptide 1 (EC 1.14.13.15), encoded by LOC100751584 and Fdx1 and Fdxr.
- H+ + o2 + NADPH + 3alpha,7alpha,26-trihydroxy-5beta-cholestane -> 2 h2o + NADP+ + 3alpha,7alpha-dihydroxy-5beta-cholestan-26-al in the mitochondrion. 5-beta-cytochrome P450, family 27, subfamily A, polypeptide 1, encoded by LOC100751584 and Fdx1 and Fdxr.
- h2o + NADP+ + 3alpha,7alpha-dihydroxy-5beta-cholestan-26-al <-> 2 H+ + NADPH + 3alpha,7alpha-dihydroxy-5beta-cholestanate in the mitochondrion. RE1807, encoded by LOC100751584 and Fdx1 and Fdxr.
- o2 + H+ + NADPH + chsterol c -> h2o + NADP+ + 7 alpha-hydroxycholesterol in the endoplasmic reticulum. cytochrome P450, family 7, subfamily A, polypeptide 1 (EC 1.14.13.17), encoded by Cyp7a1.
- NAD+ + 7 alpha-hydroxycholesterol -> H+ + NADH + 7alpha-hydroxycholest-4-en-3-one in the endoplasmic reticulum. RE1796 (EC 1.1.1.181), encoded by Hsd3b7.
- NADP+ + 7 alpha-hydroxycholesterol -> H+ + NADPH + 7alpha-hydroxycholest-4-en-3-one in the endoplasmic reticulum. hydroxy-delta-5-steroid dehydrogenase, 3 beta- and steroid delta-isomerase 7 (EC 1.1.1.181), encoded by Hsd3b7.
- NAD+ + 20-hydroxycholesterol <-> H+ + NADH + 7alpha-hydroxycholest-4-en-3-one in the mitochondrion. RE1796, encoded by LOC100770922.
- 2 NADP+ + 3alpha,7alpha-dihydroxy-5beta-cholestane <-> 2 H+ + 2 NADPH + 7alpha-hydroxycholest-4-en-3-one in the mitochondrion. RE1810, no gene assigned.
- h2o + chenodeoxycholoyl coenzyme a -> H+ + CoA + chenodeoxycholate in the cytosol. RE1835 (EC 3.1.2.27), encoded by Acot6 or LOC100753824 or Baat.
- H+ + o2 + NADPH + chenodeoxycholate -> 2 h2o + NADP+ + 7-ketolithocholate in the cytosol. Formation of 7-Ketolithocholate, encoded by Hsd17b10.
- taurine c2h7no3s + chenodeoxycholoyl coenzyme a <-> CoA + taurochenodeoxycholate in the cytosol. RE1845 (EC 2.3.1.65), encoded by Baat.
- h2o + propanoyl-coa <-> H+ + CoA + propionate (n-c3:0) in the cytosol. Palmitoyl Coenzyme A Hydrolase, encoded by LOC100753259 or LOC100753824 or Acot7 or Baat or LOC100756541 or Them5 or Them4 or LOC100772859 or LOC100773433 or LOC118238884.
- CoA + atp c10h12n5o13p3 + 3alpha,7alpha-dihydroxy-5beta-cholestanate -> diphosphate + amp c10h12n5o7p + 3alpha,7alpha-dihydroxy-5beta-cholestanoyl-coa in the peroxisome. Very-long-chain-fatty-acid-CoA ligase (EC 6.2.1.7), encoded by Slc27a2.
- CoA + atp c10h12n5o13p3 + 3alpha,7alpha,12alpha-trihydroxy-5beta-cholestanoate -> diphosphate + amp c10h12n5o7p + 3alpha,7alpha,12alpha-trihydroxy-5beta-cholestanoyl-coa in the peroxisome. Very-long-chain-fatty-acid-CoA ligase (EC 6.2.1.7), encoded by Slc27a2.
- 3alpha,7alpha,12alpha-trihydroxy-5beta-cholestanoyl-coa -> 3alpha,7alpha,12alpha-trihydroxy-5beta-cholestanoyl-coa(s) in the peroxisome. alpha-methylacyl-CoA racemase, encoded by LOC100758278.
- o2 + FADH2 + 3alpha,7alpha,12alpha-trihydroxy-5beta-cholestanoyl-coa(s) -> 2 h2o + FAD + 3alpha,7alpha,12alpha-trihydroxy-5beta-cholest-24-enoyl-coa in the peroxisome. acyl-Coenzyme A oxidase 2, branched chain, encoded by Acox2.
- h2o + 3alpha,7alpha,12alpha-trihydroxy-5beta-cholest-24-enoyl-coa -> 3alpha,7alpha,12alpha,24-tetrahydroxy-5beta-cholestanoyl-coa in the peroxisome. (24R,25R)-3alpha,7alpha,12alpha,24-tetrahydroxy-5beta-cholestanoyl- CoA hydro-lyase, encoded by Hsd17b4.
- h2o + NADP+ + 3alpha,7alpha,12alpha-trihydroxy-5beta-cholest-24-enoyl-coa -> H+ + NADPH + 3alpha,7alpha,12alpha-trihydroxy-5beta-24-oxocholestanoyl-coa in the peroxisome. hydroxysteroid (17-beta) dehydrogenase 4, encoded by Hsd17b4.
- o2 + 3alpha,7alpha,12alpha-trihydroxy-5beta-cholestanoyl-coa -> hydrogen peroxide + 3alpha,7alpha,12alpha-trihydroxy-5beta-cholest-24-enoyl-coa in the peroxisome. acyl-Coenzyme A dehydrogenase family, member 9 Bile acid biosynthesis EC:1.3.3.6, encoded by Acad9.

Genes: Baat, Hsd17b4, Hsd17b10, Acox2, LOC100770100, Akr1d1, LOC100758278, Ch25h, Acox3, Acox1, LOC100754813, Scp2, Myo5b, LOC100769865, LOC100759356, Hsd3b7, LOC100770995, LOC100751584, Slc27a5, Slc27a2, Fdx1, Fdxr, Cyp7a1, LOC100757658, Aldh2, Aldh1b1, Aldh9a1, Aldh7a1, Acaa2, Hadhb, Acad9, LOC100767061, Adh7, Adh5, LOC100770922, LOC100754734, LOC100772859, Acot7, Acot6, LOC100753824, LOC100753259, LOC100756541, Them5, Them4, LOC100773433, LOC118238884, LOC100753522, LOC100757371